Pathway: Peptidoglycan biosynthesis - Chryseobacterium sp. JV274
KEGG pathway chrj00550
Organism: Chryseobacterium sp. JV274 (Prokaryotes > Bacteria > Bacteroidota > Chryseobacterium)
Genes are placed on KEGG's reference pathway by orthology. The organism may not use every step.
Class: Metabolism > Glycan biosynthesis and metabolism

Peptidoglycan is a macromolecule made of long aminosugar strands cross-linked by short peptides. It forms the cell wall in bacteria surrounding the cytoplasmic membrane. The glycan strands are typically comprised of repeating N-acetylglucosamine (GlcNAc) and N-acetylmuramic acid (MurNAc) disaccharides. Each MurNAc is linked to a peptide of three to five amino acid residues. Disaccharide subunits are first assembled on the cytoplasmic side of the bacterial membrane on a polyisoprenoid anchor (lipid I and II). Polymerization of disaccharide subunits by transglycosylases and cross-linking of glycan strands by transpeptidases occur on the other side of the membrane. Bacterial cell wall biosynthesis inhibitors form a major class of antibiotics.

## Reactions
UDP-N-acetyl-alpha-D-glucosamine => UDP-N-acetyl-3-(1-carboxyvinyl)-D-glucosamine. Phosphoenolpyruvate + UDP-N-acetyl-alpha-D-glucosamine <=> UDP-N-acetyl-3-(1-carboxyvinyl)-D-glucosamine + Orthophosphate (R00660, EC 2.5.1.7). Catalysed by UDP-N-acetylglucosamine 1-carboxyvinyltransferase: murA (CHRYMOREF3P_2041).
UDP-N-acetyl-3-(1-carboxyvinyl)-D-glucosamine => UDP-N-acetylmuramate. UDP-N-acetylmuramate + NAD+ <=> UDP-N-acetyl-3-(1-carboxyvinyl)-D-glucosamine + NADH + H+ (R03191, EC 1.3.1.98). Catalysed by UDP-N-acetylmuramate dehydrogenase: murB (CHRYMOREF3P_2058).
UDP-N-acetylmuramate => UDP-N-acetylmuramoyl-L-alanine. ATP + UDP-N-acetylmuramate + L-Alanine <=> ADP + Orthophosphate + UDP-N-acetylmuramoyl-L-alanine (R03193, EC 6.3.2.8). Catalysed by UDP-N-acetylmuramate--alanine ligase: murC (CHRYMOREF3P_2796).
UDP-N-acetylmuramoyl-L-alanine => UDP-N-acetylmuramoyl-L-alanyl-D-glutamate. ATP + UDP-N-acetylmuramoyl-L-alanine + D-Glutamate <=> ADP + Orthophosphate + UDP-N-acetylmuramoyl-L-alanyl-D-glutamate (R02783, EC 6.3.2.9). Catalysed by UDP-N-acetylmuramoylalanine--D-glutamate ligase: murD (CHRYMOREF3P_2793).
UDP-N-acetylmuramoyl-L-alanyl-gamma-D-glutamyl-L-lysine + D-Alanyl-D-alanine => UDPMurNAc(oyl-L-Ala-D-gamma-Glu-L-Lys-D-Ala-D-Ala). ATP + UDP-N-acetylmuramoyl-L-alanyl-gamma-D-glutamyl-L-lysine + D-Alanyl-D-alanine <=> ADP + Orthophosphate + UDPMurNAc(oyl-L-Ala-D-gamma-Glu-L-Lys-D-Ala-D-Ala) (R04573, EC 6.3.2.10). Catalysed by Alr-MurF fusion protein: CHRYMOREF3P_2881; UDP-N-acetylmuramoyl-tripeptide--D-alanyl-D-alanine ligase: murF (CHRYMOREF3P_1587).
UDPMurNAc(oyl-L-Ala-D-gamma-Glu-L-Lys-D-Ala-D-Ala) + di-trans,poly-cis-Undecaprenyl phosphate => MurAc(oyl-L-Ala-D-gamma-Glu-L-Lys-D-Ala-D-Ala)-diphospho-undecaprenol. UDPMurNAc(oyl-L-Ala-D-gamma-Glu-L-Lys-D-Ala-D-Ala) + di-trans,poly-cis-Undecaprenyl phosphate <=> UMP + MurAc(oyl-L-Ala-D-gamma-Glu-L-Lys-D-Ala-D-Ala)-diphospho-undecaprenol (R05629, EC 2.7.8.13). Catalysed by phospho-N-acetylmuramoyl-pentapeptide-transferase: mraY (CHRYMOREF3P_2792).
MurAc(oyl-L-Ala-D-gamma-Glu-L-Lys-D-Ala-D-Ala)-diphospho-undecaprenol => Undecaprenyl-diphospho-N-acetylmuramoyl-(N-acetylglucosamine)-L-alanyl-gamma-D-glutamyl-L-lysyl-D-alanyl-D-alanine. MurAc(oyl-L-Ala-D-gamma-Glu-L-Lys-D-Ala-D-Ala)-diphospho-undecaprenol + UDP-N-acetyl-alpha-D-glucosamine <=> Undecaprenyl-diphospho-N-acetylmuramoyl-(N-acetylglucosamine)-L-alanyl-gamma-D-glutamyl-L-lysyl-D-alanyl-D-alanine + UDP (R05662, EC 2.4.1.227). Catalysed by UDP-N-acetylglucosamine--N-acetylmuramyl-(pentapeptide) pyrophosphoryl-undecaprenol N-acetylglucosamine transferase: murG (CHRYMOREF3P_2795).
UDP-N-acetylmuramoyl-L-alanyl-D-glutamate => UDP-N-acetylmuramoyl-L-alanyl-gamma-D-glutamyl-meso-2,6-diaminopimelate. ATP + UDP-N-acetylmuramoyl-L-alanyl-D-glutamate + meso-2,6-Diaminoheptanedioate <=> ADP + Orthophosphate + UDP-N-acetylmuramoyl-L-alanyl-gamma-D-glutamyl-meso-2,6-diaminopimelate (R02788, EC 6.3.2.13). Catalysed by UDP-N-acetylmuramoyl-L-alanyl-D-glutamate--2,6-diaminopimelate ligase: murE (CHRYMOREF3P_2791).
UDP-N-acetylmuramoyl-L-alanyl-gamma-D-glutamyl-meso-2,6-diaminopimelate + D-Alanyl-D-alanine => UDP-N-acetylmuramoyl-L-alanyl-D-glutamyl-6-carboxy-L-lysyl-D-alanyl-D-alanine. ATP + UDP-N-acetylmuramoyl-L-alanyl-gamma-D-glutamyl-meso-2,6-diaminopimelate + D-Alanyl-D-alanine <=> ADP + Orthophosphate + UDP-N-acetylmuramoyl-L-alanyl-D-glutamyl-6-carboxy-L-lysyl-D-alanyl-D-alanine (R04617, EC 6.3.2.10). Catalysed by Alr-MurF fusion protein: CHRYMOREF3P_2881; UDP-N-acetylmuramoyl-tripeptide--D-alanyl-D-alanine ligase: murF.
UDP-N-acetylmuramoyl-L-alanyl-D-glutamyl-6-carboxy-L-lysyl-D-alanyl-D-alanine + di-trans,poly-cis-Undecaprenyl phosphate => Undecaprenyl-diphospho-N-acetylmuramoyl-L-alanyl-D-glutamyl-meso-2,6-diaminopimeloyl-D-alanyl-D-alanine. UDP-N-acetylmuramoyl-L-alanyl-D-glutamyl-6-carboxy-L-lysyl-D-alanyl-D-alanine + di-trans,poly-cis-Undecaprenyl phosphate <=> UMP + Undecaprenyl-diphospho-N-acetylmuramoyl-L-alanyl-D-glutamyl-meso-2,6-diaminopimeloyl-D-alanyl-D-alanine (R05630, EC 2.7.8.13). Catalysed by phospho-N-acetylmuramoyl-pentapeptide-transferase: mraY.
Undecaprenyl-diphospho-N-acetylmuramoyl-L-alanyl-D-glutamyl-meso-2,6-diaminopimeloyl-D-alanyl-D-alanine => Undecaprenyl-diphospho-N-acetylmuramoyl-(N-acetylglucosamine)-L-alanyl-D-glutamyl-meso-2,6-diaminopimeloyl-D-alanyl-D-alanine. Undecaprenyl-diphospho-N-acetylmuramoyl-L-alanyl-D-glutamyl-meso-2,6-diaminopimeloyl-D-alanyl-D-alanine + UDP-N-acetyl-alpha-D-glucosamine <=> Undecaprenyl-diphospho-N-acetylmuramoyl-(N-acetylglucosamine)-L-alanyl-D-glutamyl-meso-2,6-diaminopimeloyl-D-alanyl-D-alanine + UDP (R05032, EC 2.4.1.227). Catalysed by UDP-N-acetylglucosamine--N-acetylmuramyl-(pentapeptide) pyrophosphoryl-undecaprenol N-acetylglucosamine transferase: murG.
UDP-N-acetyl-3-(1-carboxyvinyl)-D-glucosamine => UDP-N-acetylmuramate. UDP-N-acetylmuramate + NADP+ <=> UDP-N-acetyl-3-(1-carboxyvinyl)-D-glucosamine + NADPH + H+ (R03192, EC 1.3.1.98). Catalysed by UDP-N-acetylmuramate dehydrogenase: murB.
D-Alanine <=> D-Alanyl-D-alanine. ATP + 2 D-Alanine <=> ADP + Orthophosphate + D-Alanyl-D-alanine (R01150, EC 6.3.2.4). Catalysed by D-alanine-D-alanine ligase: ddl (CHRYMOREF3P_3604).
trans,trans-Farnesyl diphosphate => di-trans,poly-cis-Undecaprenyl diphosphate. trans,trans-Farnesyl diphosphate + 8 Isopentenyl diphosphate <=> di-trans,poly-cis-Undecaprenyl diphosphate + 8 Diphosphate (R06447, EC 2.5.1.31). Catalysed by undecaprenyl diphosphate synthase: ispU (CHRYMOREF3P_2524).
di-trans,poly-cis-Undecaprenyl diphosphate => di-trans,poly-cis-Undecaprenyl phosphate. di-trans,poly-cis-Undecaprenyl diphosphate + H2O <=> di-trans,poly-cis-Undecaprenyl phosphate + Orthophosphate (R05627, EC 3.6.1.27). Catalysed by undecaprenyl-diphosphatase: uppP (CHRYMOREF3P_4407); undecaprenyl-diphosphatase: CHRYMOREF3P_4615.

## Other genes on the map
mtgA (CHRYMOREF3P_1115): Biosynthetic peptidoglycan transglycosylase [K03814; EC 2.4.99.28]
CHRYMOREF3P_3051: Monofunctional biosynthetic peptidoglycan transglycosylase [K05366; EC 2.4.99.28, 3.4.16.4]
CHRYMOREF3P_2794: Cell division protein FtsW [K03588; EC 2.4.99.28]
CHRYMOREF3P_3069: Rod shape-determining protein RodA [K05837; EC 2.4.99.28]
CHRYMOREF3P_3068: Penicillin-binding protein 2 (PBP-2) [K05515; EC 3.4.16.4]
CHRYMOREF3P_2790: Cell division protein FtsI (Peptidoglycan synthetase) [K03587; EC 3.4.16.4]
CHRYMOREF3P_0818: D-alanyl-D-alanine carboxypeptidase [K07259; EC 3.4.16.4, 3.4.21.-]
CHRYMOREF3P_4451: D-alanyl-D-alanine carboxypeptidase [K07259; EC 3.4.16.4, 3.4.21.-]
